One subsystem of AGORA2 Staphylococcus aureus M1286, a genome-scale metabolic model of Staphylococcus aureus M1286, version 2.01: 5 reactions and 4 genes.

- ATP + H+ + Propionate => Propinol adenylate + Diphosphate in the cytosol. Propanoate:CoA ligase (AMP-forming) irreversible, encoded by WWK_RS15920.
- Propinol adenylate + CoA <=> AMP + H+ + Propanoyl-CoA in the cytosol. Propinol Adenylate:Coa Ligase (AMP-Forming) Ec:6.2.1.17 Ec:6.2.1.1, encoded by WWK_RS15920. MetaNetX MNXR5630.
- ATP + D-glycerate => 3-Phospho-D-glycerate + ADP + H+ in the cytosol. ATP:(R)-Glycerate 3-Phosphotransferase Ec:2.7.1.31, encoded by WWK_RS11200 or WWK_RS08280. MetaNetX MNXR2756.
- Isocitrate + NADP+ <=> oxalatosuccinate(3-) + H+ + NADPH in the cytosol. Isocitrate:NADP+ Oxidoreductase (Decarboxylating) Ec:1.1.1.42, encoded by WWK_RS15730. KEGG R01899; MetaNetX MNXR105340.
- oxalatosuccinate(3-) + H+ => 2-Oxoglutarate + CO2 in the cytosol. Oxalosuccinate:NADP+ Oxidoreductase (Decarboxylating) Ec:1.1.1.42, encoded by WWK_RS15730. KEGG R00268; MetaNetX MNXR105305.

Subsystem: Unassigned